# Cardiolipin Biosynthesis CL(i-13:0/16:0/i-17:0/18:2(9Z,11Z)) (SMP0315505)

Organism: Mus musculus
Category: Metabolite Pathway / Metabolic

## Summary
Cardiolipin (CL) is an important component of the inner mitochondrial membrane where it constitutes about 20% of the total lipid composition. It is essential for the optimal function of numerous enzymes that are involved in mitochondrial energy metabolism (Wikipedia). Cardiolipin biosynthesis occurs mainly in the mitochondria, but there also exists an alternative synthesis route for CDP-diacylglycerol that takes place in the endoplasmic reticulum. This second route may supplement this pathway. All membrane-localized enzymes are coloured dark green in the image. First, dihydroxyacetone phosphate (or glycerone phosphate) from glycolysis is used by the cytosolic enzyme glycerol-3-phosphate dehydrogenase [NAD(+)] to synthesize sn-glycerol 3-phosphate. Second, the mitochondrial outer membrane enzyme glycerol-3-phosphate acyltransferase esterifies an acyl-group to the sn-1 position of sn-glycerol 3-phosphate to form 1-acyl-sn-glycerol 3-phosphate (lysophosphatidic acid or LPA). Third, the enzyme 1-acyl-sn-glycerol-3-phosphate acyltransferase converts LPA into phosphatidic acid (PA or 1,2-diacyl-sn-glycerol 3-phosphate) by esterifying an acyl-group to the sn-2 position of the glycerol backbone. PA is then transferred to the inner mitochondrial membrane to continue cardiolipin synthesis. Fourth, magnesium-dependent phosphatidate cytidylyltransferase catalyzes the conversion of PA into CDP-diacylglycerol. Fifth, CDP-diacylglycerol--glycerol-3-phosphate 3-phosphatidyltransferase synthesizes phosphatidylglycerophosphate (PGP). Sixth, phosphatidylglycerophosphatase and protein-tyrosine phosphatase dephosphorylates PGP to form phosphatidylglycerol (PG). Last, cardiolipin synthase catalyzes the synthesis of cardiolipin by transferring a phosphatidyl group from a second CDP-diacylglycerol to PG. It requires a divalent metal cation cofactor.

## References
PMID 3027100, PMID 3755721, PMID 3015943, PMID 1721057, PMID 16682971, PMID 16141072